# Biosynthesis of nucleotide sugars - Taurulus bubalis (long-spined sea-scorpion)
KEGG pathway tbu01250
Organism: Taurulus bubalis (long-spined sea-scorpion)
Projected from a reference pathway through KEGG orthologs, so not all of it need apply to this organism.
Only part of this genome's gene assignments is listed here.
Class: Pathway map

UDP-Glc biosynthesis, Glc => UDP-Glc (module M00549, complete in this genome):
(1) alpha-D-Glucose => alpha-D-Glucose 6-phosphate. ATP + alpha-D-Glucose <=> ADP + alpha-D-Glucose 6-phosphate (R01786, EC 2.7.1.1). Catalysed by hexokinase: LOC306735501 (306735501), LOC306735973 (306735973), LOC306738319 (306738319), hk2 (306739700), LOC306751883 (306751883).
(2) alpha-D-Glucose 6-phosphate => D-Glucose 1-phosphate. D-Glucose 1-phosphate <=> alpha-D-Glucose 6-phosphate (R00959, EC 5.4.2.2). Catalysed by phosphoglucomutase: pgm1 (306738695), LOC306748572 (306748572).
(3) D-Glucose 1-phosphate => UDP-glucose. Reaction R00289.

GDP-Man biosynthesis, Man => GDP-Man (module M01015, complete in this genome):
(1) D-Mannose => D-Mannose 6-phosphate. ATP + D-Mannose <=> ADP + D-Mannose 6-phosphate (R01326, EC 2.7.1.1). Catalysed by hexokinase: LOC306735501, LOC306735973, LOC306738319, hk2, LOC306751883.
(2) D-Mannose 6-phosphate <=> D-Mannose 1-phosphate (R01818, EC 5.4.2.8). Catalysed by phosphomannomutase: pmm2 (306737393), pmm1 (306749369).
(3) D-Mannose 1-phosphate => GDP-mannose. Reaction R00885.

Further reactions:
- UDP-N-acetyl-alpha-D-glucosamine => N-Acetyl-D-mannosamine. UDP-N-acetyl-alpha-D-glucosamine + H2O <=> N-Acetyl-D-mannosamine + UDP (R00414, EC 3.2.1.183). Catalysed by bifunctional UDP-N-acetylglucosamine 2-epimerase / N-acetylmannosamine kinase: gne (306738193).
- N-Acetyl-D-mannosamine => N-Acetyl-D-mannosamine 6-phosphate. ATP + N-Acetyl-D-mannosamine <=> ADP + N-Acetyl-D-mannosamine 6-phosphate (R02705, EC 2.7.1.60). Catalysed by bifunctional UDP-N-acetylglucosamine 2-epimerase / N-acetylmannosamine kinase: gne.
- N-Acetyl-alpha-D-glucosamine 1-phosphate => UDP-N-acetyl-alpha-D-glucosamine. UTP + N-Acetyl-alpha-D-glucosamine 1-phosphate <=> Diphosphate + UDP-N-acetyl-alpha-D-glucosamine (R00416, EC 2.7.7.23). Catalysed by UDP-N-acetylglucosamine/UDP-N-acetylgalactosamine diphosphorylase: uap1 (306739129).
- GDP-mannose => GDP-4-dehydro-6-deoxy-D-mannose. GDP-mannose <=> GDP-4-dehydro-6-deoxy-D-mannose + H2O (R00888, EC 4.2.1.47). Catalysed by GDPmannose 4,6-dehydratase: gmds (306739236).
- N-Acetyl-alpha-D-galactosamine 1-phosphate => UDP-N-acetyl-D-galactosamine. UTP + N-Acetyl-alpha-D-galactosamine 1-phosphate <=> Diphosphate + UDP-N-acetyl-D-galactosamine (R10183, EC 2.7.7.83). Catalysed by UDP-N-acetylglucosamine/UDP-N-acetylgalactosamine diphosphorylase: uap1.
- UDP-glucose => UDP-glucuronate. UDP-glucose + H2O + 2 NAD+ <=> UDP-glucuronate + 2 NADH + 2 H+ (R00286, EC 1.1.1.22). Catalysed by UDPglucose 6-dehydrogenase: ugdh (306737979).
- UDP-glucose <=> UDP-alpha-D-galactose (R00291, EC 5.1.3.2). Catalysed by UDP-glucose 4-epimerase: gale (306735120).
- D-Fructose => D-Fructose 6-phosphate. ATP + D-Fructose <=> ADP + D-Fructose 6-phosphate (R00760, EC 2.7.1.1). Catalysed by hexokinase: LOC306735501, LOC306735973, LOC306738319, hk2, LOC306751883.
- D-Glucosamine => D-Glucosamine 6-phosphate. ATP + D-Glucosamine <=> ADP + D-Glucosamine 6-phosphate (R01961, EC 2.7.1.1). Catalysed by hexokinase: LOC306735501, LOC306735973, LOC306738319, hk2, LOC306751883.

Modules complete in this genome:
- UDP-Glc biosynthesis, Glc => UDP-Glc (M00549)
- UDP-GlcNAc biosynthesis, GlcNAc => UDP-GlcNAc (M01003)
- GDP-Man biosynthesis, Man => GDP-Man (M01015)
- GDP-Man biosynthesis, Fru-6P => GDP-Man (M01000)
